Carnitine shuttle (mitochondrial) in Homo sapiens
Subsystem of MCF7model (SysBioChalmers/EnzymeConstrained_humanModels), a genome-scale metabolic model of Homo sapiens. It holds 108 reactions and 5 genes.

1. HMR_0161, EC 2.3.1.7
   CoA + O-butanoylcarnitine ⇌ butyryl-CoA + L-carnitine  (mitochondria)
   Genes: CPT2

2. HMR_0160
   L-carnitine [cytosol] + O-butanoylcarnitine [mitochondria] ⇌ L-carnitine [mitochondria] + O-butanoylcarnitine [cytosol]
   Genes: SLC25A20

3. HMR_0162
   L-carnitine [mitochondria] + L-octanoylcarnitine [cytosol] ⇌ L-carnitine [cytosol] + L-octanoylcarnitine [mitochondria]
   Genes: SLC25A20

4. HMR_2596
   L-carnitine [cytosol] + O-propanoylcarnitine [mitochondria] ⇌ L-carnitine [mitochondria] + O-propanoylcarnitine [cytosol]
   Genes: SLC25A20 or SLC25A29

5. HMR_0163, EC 2.3.1.137
   CoA + L-octanoylcarnitine ⇌ L-carnitine + octanoyl-CoA  (mitochondria)
   Genes: CROT

6. HMR_2592
   L-carnitine [mitochondria] + O-acetylcarnitine [cytosol] → L-carnitine [cytosol] + O-acetylcarnitine [mitochondria]
   Genes: SLC25A20 or SLC25A29

7. HMR 2603 (HMR_2603)
   dodecanoylcarnitine [mitochondria] + L-carnitine [cytosol] ⇌ dodecanoylcarnitine [cytosol] + L-carnitine [mitochondria]
   Genes: SLC25A20 or SLC25A29 or SLC22A4

8. HMR_2593, EC 2.3.1.7
   CoA + O-acetylcarnitine ⇌ acetyl-CoA + L-carnitine  (mitochondria)
   Genes: CPT2

9. HMR_2598, EC 2.3.1.7
   CoA + O-propanoylcarnitine ⇌ L-carnitine + propanoyl-CoA  (mitochondria)
   Genes: CPT2

10. HMR_2600
   L-carnitine [mitochondria] + malonyl-carnitin [cytosol] → L-carnitine [cytosol] + malonyl-carnitin [mitochondria]
   Genes: SLC25A20 or SLC25A29 or SLC22A4

11. HMR_2606
   L-carnitine [cytosol] + tridecanoylcarnitine [mitochondria] ⇌ L-carnitine [mitochondria] + tridecanoylcarnitine [cytosol]
   Genes: SLC25A20 or SLC25A29 or SLC22A4

12. HMR_2601, EC 2.3.1.7
   CoA + malonyl-carnitin ⇌ L-carnitine + malonyl-CoA  (mitochondria)
   Genes: CPT2

13. Carnitine O-Acetyltransferase (HMR_2604), EC 2.3.1.7
   CoA + dodecanoylcarnitine ⇌ lauroyl-CoA + L-carnitine  (mitochondria)
   Genes: CPT2

14. HMR_2607, EC 2.3.1.7
   CoA + tridecanoylcarnitine ⇌ L-carnitine + tridecanoyl-CoA  (mitochondria)
   Genes: CPT2

15. HMR 2609 (HMR_2609)
   L-carnitine [cytosol] + tetradecanoylcarnitine [mitochondria] ⇌ L-carnitine [mitochondria] + tetradecanoylcarnitine [cytosol]
   Genes: SLC25A20 or SLC25A29 or SLC22A4

16. Carnitine O-Acetyltransferase (HMR_2610), EC 2.3.1.7
   CoA + tetradecanoylcarnitine ⇌ L-carnitine + myristoyl-CoA  (mitochondria)
   Genes: CPT2

17. HMR_2612
   L-carnitine [cytosol] + tetradecenoylcarnitine(5) [mitochondria] ⇌ L-carnitine [mitochondria] + tetradecenoylcarnitine(5) [cytosol]
   Genes: SLC25A20 or SLC25A29 or SLC22A4

18. Carnitine O-Acetyltransferase (HMR_2613), EC 2.3.1.7
   (9E)-tetradecenoyl-CoA + L-carnitine ⇌ CoA + tetradecenoylcarnitine(5)  (mitochondria)
   Genes: CPT2

19. HMR_2616
   L-carnitine [cytosol] + tetradecenoylcarnitine(7) [mitochondria] ⇌ L-carnitine [mitochondria] + tetradecenoylcarnitine(7) [cytosol]
   Genes: SLC25A20 or SLC25A29 or SLC22A4

20. HMR_2618, EC 2.3.1.7
   (7Z)-tetradecenoyl-CoA + L-carnitine ⇌ CoA + tetradecenoylcarnitine(7)  (mitochondria)
   Genes: CPT2

21. HMR 2621 (HMR_2621)
   L-carnitine [cytosol] + tetradecenoylcarnitine(9) [mitochondria] ⇌ L-carnitine [mitochondria] + tetradecenoylcarnitine(9) [cytosol]
   Genes: SLC25A20 or SLC25A29 or SLC22A4

22. Carnitine O-Acetyltransferase (HMR_2622), EC 2.3.1.7
   5-tetradecenoyl-CoA + L-carnitine ⇌ CoA + tetradecenoylcarnitine(9)  (mitochondria)
   Genes: CPT2

23. HMR 2624 (HMR_2624)
   L-carnitine [cytosol] + pentadecanoylcarnitine [mitochondria] ⇌ L-carnitine [mitochondria] + pentadecanoylcarnitine [cytosol]
   Genes: SLC25A20 or SLC25A29 or SLC22A4

24. HMR_2625, EC 2.3.1.7
   CoA + pentadecanoylcarnitine ⇌ L-carnitine + pentadecanoyl-CoA  (mitochondria)
   Genes: CPT2

25. HMR_2629
   L-carnitine [cytosol] + L-palmitoylcarnitine [mitochondria] ⇌ L-carnitine [mitochondria] + L-palmitoylcarnitine [cytosol]
   Genes: SLC25A20 or SLC25A29 or SLC22A4

26. HMR_2630, EC 2.3.1.7
   CoA + L-palmitoylcarnitine ⇌ L-carnitine + palmitoyl-CoA  (mitochondria)
   Genes: CPT2

27. HMR 2634 (HMR_2634)
   hexadecenoylcarnitine(9) [mitochondria] + L-carnitine [cytosol] ⇌ hexadecenoylcarnitine(9) [cytosol] + L-carnitine [mitochondria]
   Genes: SLC25A20 or SLC25A29 or SLC22A4

28. Carnitine O-Acetyltransferase (HMR_2635), EC 2.3.1.7
   7-hexadecenoyl-CoA + L-carnitine ⇌ CoA + hexadecenoylcarnitine(9)  (mitochondria)
   Genes: CPT2

29. HMR_2638
   L-carnitine [cytosol] + palmitoleoyl-carnitine [mitochondria] ⇌ L-carnitine [mitochondria] + palmitoleoyl-carnitine [cytosol]
   Genes: SLC25A20 or SLC25A29 or SLC22A4

30. HMR_2640, EC 2.3.1.7
   CoA + palmitoleoyl-carnitine ⇌ L-carnitine + palmitoleoyl-CoA  (mitochondria)
   Genes: CPT2

31. HMR 2644 (HMR_2644)
   heptadecanoylcarnitine [mitochondria] + L-carnitine [cytosol] ⇌ heptadecanoylcarnitine [cytosol] + L-carnitine [mitochondria]
   Genes: SLC25A20 or SLC25A29 or SLC22A4

32. HMR_2646, EC 2.3.1.7
   CoA + heptadecanoylcarnitine ⇌ heptadecanoyl-CoA + L-carnitine  (mitochondria)
   Genes: CPT2

33. HMR 2649 (HMR_2649)
   heptadecenoylcarnitine(7) [mitochondria] + L-carnitine [cytosol] ⇌ heptadecenoylcarnitine(7) [cytosol] + L-carnitine [mitochondria]
   Genes: SLC25A20 or SLC25A29 or SLC22A4

34. Carnitine O-Acetyltransferase (HMR_2650), EC 2.3.1.7
   (10Z)-heptadecenoyl-CoA + L-carnitine ⇌ CoA + heptadecenoylcarnitine(7)  (mitochondria)
   Genes: CPT2

35. HMR 2652 (HMR_2652)
   heptadecenoylcarnitine(8) [mitochondria] + L-carnitine [cytosol] ⇌ heptadecenoylcarnitine(8) [cytosol] + L-carnitine [mitochondria]
   Genes: SLC25A20 or SLC25A29 or SLC22A4

36. Carnitine O-Acetyltransferase (HMR_2653), EC 2.3.1.7
   9-heptadecenoyl-CoA + L-carnitine ⇌ CoA + heptadecenoylcarnitine(8)  (mitochondria)
   Genes: CPT2

37. HMR_2655
   L-carnitine [cytosol] + stearoylcarnitine [mitochondria] ⇌ L-carnitine [mitochondria] + stearoylcarnitine [cytosol]
   Genes: SLC25A20 or SLC25A29 or SLC22A4

38. HMR_2656, EC 2.3.1.7
   CoA + stearoylcarnitine ⇌ L-carnitine + stearoyl-CoA  (mitochondria)
   Genes: CPT2

39. HMR_2658
   L-carnitine [cytosol] + octadecenoylcarnitine(5) [mitochondria] ⇌ L-carnitine [mitochondria] + octadecenoylcarnitine(5) [cytosol]
   Genes: SLC25A20 or SLC25A29 or SLC22A4

40. Carnitine O-Acetyltransferase (HMR_2659), EC 2.3.1.7
   (13Z)-octadecenoyl-CoA + L-carnitine ⇌ CoA + octadecenoylcarnitine(5)  (mitochondria)
   Genes: CPT2

41. HMR 2661 (HMR_2661)
   L-carnitine [cytosol] + octadecenoylcarnitine(7) [mitochondria] ⇌ L-carnitine [mitochondria] + octadecenoylcarnitine(7) [cytosol]
   Genes: SLC25A20 or SLC25A29 or SLC22A4

42. HMR_2662, EC 2.3.1.7
   CoA + octadecenoylcarnitine(7) ⇌ cis-vaccenoyl-CoA + L-carnitine  (mitochondria)
   Genes: CPT2

43. HMR_2664
   L-carnitine [cytosol] + L-oleoylcarnitine [mitochondria] ⇌ L-carnitine [mitochondria] + L-oleoylcarnitine [cytosol]
   Genes: SLC25A20 or SLC25A29 or SLC22A4

44. HMR_2665, EC 2.3.1.7
   CoA + L-oleoylcarnitine ⇌ L-carnitine + oleoyl-CoA  (mitochondria)
   Genes: CPT2

45. HMR 2667 (HMR_2667)
   (9E)-octadecenoylcarnitine [cytosol] + L-carnitine [mitochondria] ⇌ (9E)-octadecenoylcarnitine [mitochondria] + L-carnitine [cytosol]
   Genes: SLC25A20 or SLC25A29 or SLC22A4

46. Carnitine O-Acetyltransferase (HMR_2668), EC 2.3.1.7
   (9E)-octadecenoyl-CoA + L-carnitine ⇌ (9E)-octadecenoylcarnitine + CoA  (mitochondria)
   Genes: CPT2

47. HMR 2670 (HMR_2670)
   L-carnitine [cytosol] + octadecenoylcarnitine(11) [mitochondria] ⇌ L-carnitine [mitochondria] + octadecenoylcarnitine(11) [cytosol]
   Genes: SLC25A20 or SLC25A29 or SLC22A4

48. Carnitine O-Acetyltransferase (HMR_2671), EC 2.3.1.7
   (7Z)-octadecenoyl-CoA + L-carnitine ⇌ CoA + octadecenoylcarnitine(11)  (mitochondria)
   Genes: CPT2

49. HMR 2673 (HMR_2673)
   (6Z,9Z)-octadecadienoylcarnitine [cytosol] + L-carnitine [mitochondria] ⇌ (6Z,9Z)-octadecadienoylcarnitine [mitochondria] + L-carnitine [cytosol]
   Genes: SLC25A20 or SLC25A29 or SLC22A4

50. HMR_2674, EC 2.3.1.7
   (6Z,9Z)-octadecadienoyl-CoA + L-carnitine ⇌ (6Z,9Z)-octadecadienoylcarnitine + CoA  (mitochondria)
   Genes: CPT2

51. HMR 2676 (HMR_2676)
   L-carnitine [cytosol] + nonadecanoylcarnitine [mitochondria] ⇌ L-carnitine [mitochondria] + nonadecanoylcarnitine [cytosol]
   Genes: SLC25A20 or SLC25A29 or SLC22A4

52. Carnitine O-Acetyltransferase (HMR_2677), EC 2.3.1.7
   CoA + nonadecanoylcarnitine ⇌ L-carnitine + nonadecanoyl-CoA  (mitochondria)
   Genes: CPT2

53. HMR 2679 (HMR_2679)
   eicosanoylcarnitine [mitochondria] + L-carnitine [cytosol] ⇌ eicosanoylcarnitine [cytosol] + L-carnitine [mitochondria]
   Genes: SLC25A20 or SLC25A29 or SLC22A4

54. HMR_2680, EC 2.3.1.7
   CoA + eicosanoylcarnitine ⇌ eicosanoyl-CoA + L-carnitine  (mitochondria)
   Genes: CPT2

55. HMR 2682 (HMR_2682)
   eicosenoylcarnitine(7) [mitochondria] + L-carnitine [cytosol] ⇌ eicosenoylcarnitine(7) [cytosol] + L-carnitine [mitochondria]
   Genes: SLC25A20 or SLC25A29 or SLC22A4

56. Carnitine O-Acetyltransferase (HMR_2683), EC 2.3.1.7
   (13Z)-eicosenoyl-CoA + L-carnitine ⇌ CoA + eicosenoylcarnitine(7)  (mitochondria)
   Genes: CPT2

57. HMR 2685 (HMR_2685)
   eicosenoylcarnitine(9) [mitochondria] + L-carnitine [cytosol] ⇌ eicosenoylcarnitine(9) [cytosol] + L-carnitine [mitochondria]
   Genes: SLC25A20 or SLC25A29 or SLC22A4

58. Carnitine O-Acetyltransferase (HMR_2686), EC 2.3.1.7
   (11Z)-eicosenoyl-CoA + L-carnitine ⇌ CoA + eicosenoylcarnitine(9)  (mitochondria)
   Genes: CPT2

59. HMR 2688 (HMR_2688)
   eicosenoylcarnitine(11) [mitochondria] + L-carnitine [cytosol] ⇌ eicosenoylcarnitine(11) [cytosol] + L-carnitine [mitochondria]
   Genes: SLC25A20 or SLC25A29 or SLC22A4

60. Carnitine O-Acetyltransferase (HMR_2689), EC 2.3.1.7
   9-eicosenoyl-CoA + L-carnitine ⇌ CoA + eicosenoylcarnitine(11)  (mitochondria)
   Genes: CPT2

61. HMR 2691 (HMR_2691)
   (8Z,11Z)-eicosadienoylcarnitine [cytosol] + L-carnitine [mitochondria] ⇌ (8Z,11Z)-eicosadienoylcarnitine [mitochondria] + L-carnitine [cytosol]
   Genes: SLC25A20 or SLC25A29 or SLC22A4

62. Carnitine O-Acetyltransferase (HMR_2692), EC 2.3.1.7
   (8Z,11Z)-eicosadienoyl-CoA + L-carnitine ⇌ (8Z,11Z)-eicosadienoylcarnitine + CoA  (mitochondria)
   Genes: CPT2

63. HMR 2695 (HMR_2695)
   (5Z,8Z,11Z)-eicosatrienoylcarnitine [cytosol] + L-carnitine [mitochondria] ⇌ (5Z,8Z,11Z)-eicosatrienoylcarnitine [mitochondria] + L-carnitine [cytosol]
   Genes: SLC25A20 or SLC25A29 or SLC22A4

64. Carnitine O-Acetyltransferase (HMR_2697), EC 2.3.1.7
   (5Z,8Z,11Z)-eicosatrienoyl-CoA + L-carnitine ⇌ (5Z,8Z,11Z)-eicosatrienoylcarnitine + CoA  (mitochondria)
   Genes: CPT2

65. HMR 2700 (HMR_2700)
   heneicosanoylcarnitine [mitochondria] + L-carnitine [cytosol] ⇌ heneicosanoylcarnitine [cytosol] + L-carnitine [mitochondria]
   Genes: SLC25A20 or SLC25A29 or SLC22A4

66. Carnitine O-Acetyltransferase (HMR_2701), EC 2.3.1.7
   CoA + heneicosanoylcarnitine ⇌ heneicosanoyl-CoA + L-carnitine  (mitochondria)
   Genes: CPT2

67. HMR 2703 (HMR_2703)
   docosanoylcarnitine [mitochondria] + L-carnitine [cytosol] ⇌ docosanoylcarnitine [cytosol] + L-carnitine [mitochondria]
   Genes: SLC25A20 or SLC25A29 or SLC22A4

68. Carnitine O-Acetyltransferase (HMR_2704), EC 2.3.1.7
   CoA + docosanoylcarnitine ⇌ docosanoyl-CoA + L-carnitine  (mitochondria)
   Genes: CPT2

69. HMR 2706 (HMR_2706)
   docosenoylcarnitine [mitochondria] + L-carnitine [cytosol] ⇌ docosenoylcarnitine [cytosol] + L-carnitine [mitochondria]
   Genes: SLC25A20 or SLC25A29 or SLC22A4

70. Carnitine O-Acetyltransferase (HMR_2707), EC 2.3.1.7
   (13Z)-docosenoyl-CoA + L-carnitine ⇌ CoA + docosenoylcarnitine  (mitochondria)
   Genes: CPT2

71. HMR 2709 (HMR_2709)
   docosenoylcarnitine(11) [mitochondria] + L-carnitine [cytosol] ⇌ docosenoylcarnitine(11) [cytosol] + L-carnitine [mitochondria]
   Genes: SLC25A20 or SLC25A29 or SLC22A4

72. Carnitine O-Acetyltransferase (HMR_2710), EC 2.3.1.7
   (11Z)-docosenoyl-CoA + L-carnitine ⇌ CoA + docosenoylcarnitine(11)  (mitochondria)
   Genes: CPT2

73. HMR 2712 (HMR_2712)
   L-carnitine [cytosol] + octadecatrienoylcarnitine [mitochondria] ⇌ L-carnitine [mitochondria] + octadecatrienoylcarnitine [cytosol]
   Genes: SLC25A20 or SLC25A29 or SLC22A4

74. Carnitine O-Acetyltransferase (HMR_2713), EC 2.3.1.7
   CoA + octadecatrienoylcarnitine ⇌ L-carnitine + linolenoyl-CoA  (mitochondria)
   Genes: CPT2

75. HMR 2715 (HMR_2715)
   (6Z,9Z,12Z,15Z)-octadecatetraenoylcarnitine [cytosol] + L-carnitine [mitochondria] ⇌ (6Z,9Z,12Z,15Z)-octadecatetraenoylcarnitine [mitochondria] + L-carnitine [cytosol]
   Genes: SLC25A20 or SLC25A29 or SLC22A4

76. HMR_2716, EC 2.3.1.7
   (6Z,9Z,12Z,15Z)-octadecatetraenoyl-CoA + L-carnitine ⇌ (6Z,9Z,12Z,15Z)-octadecatetraenoylcarnitine + CoA  (mitochondria)
   Genes: CPT2

77. HMR 2718 (HMR_2718)
   (8Z,11Z,14Z,17Z)-eicosatetraenoylcarnitine [cytosol] + L-carnitine [mitochondria] ⇌ (8Z,11Z,14Z,17Z)-eicosatetraenoylcarnitine [mitochondria] + L-carnitine [cytosol]
   Genes: SLC25A20 or SLC25A29 or SLC22A4

78. HMR_2719, EC 2.3.1.7
   (8Z,11Z,14Z,17Z)-eicosatetraenoyl-CoA + L-carnitine ⇌ (8Z,11Z,14Z,17Z)-eicosatetraenoylcarnitine + CoA  (mitochondria)
   Genes: CPT2

79. HMR 2722 (HMR_2722)
   (5Z,8Z,11Z,14Z,17Z)-eicosapentaenoylcarnitine [cytosol] + L-carnitine [mitochondria] ⇌ (5Z,8Z,11Z,14Z,17Z)-eicosapentaenoylcarnitine [mitochondria] + L-carnitine [cytosol]
   Genes: SLC25A20 or SLC25A29 or SLC22A4

80. HMR_2724, EC 2.3.1.7
   (5Z,8Z,11Z,14Z,17Z)-eicosapentaenoyl-CoA + L-carnitine ⇌ (5Z,8Z,11Z,14Z,17Z)-eicosapentaenoylcarnitine + CoA  (mitochondria)
   Genes: CPT2

81. HMR 2727 (HMR_2727)
   (7Z,10Z,13Z,16Z,19Z)-docosapentaenoylcarnitine [cytosol] + L-carnitine [mitochondria] ⇌ (7Z,10Z,13Z,16Z,19Z)-docosapentaenoylcarnitine [mitochondria] + L-carnitine [cytosol]
   Genes: SLC25A20 or SLC25A29 or SLC22A4

82. HMR_2729, EC 2.3.1.7
   (7Z,10Z,13Z,16Z,19Z)-docosapentaenoyl-CoA + L-carnitine ⇌ (7Z,10Z,13Z,16Z,19Z)-docosapentaenoylcarnitine + CoA  (mitochondria)
   Genes: CPT2

83. HMR 2731 (HMR_2731)
   docosahexaenoylcarnitine [mitochondria] + L-carnitine [cytosol] ⇌ docosahexaenoylcarnitine [cytosol] + L-carnitine [mitochondria]
   Genes: SLC25A20 or SLC25A29 or SLC22A4

84. HMR_2732, EC 2.3.1.7
   (4Z,7Z,10Z,13Z,16Z,19Z)-docosahexaenoyl-CoA + L-carnitine ⇌ CoA + docosahexaenoylcarnitine  (mitochondria)
   Genes: CPT2

85. HMR 2734 (HMR_2734)
   (11Z,14Z,17Z)-eicosatrienoylcarnitine [cytosol] + L-carnitine [mitochondria] ⇌ (11Z,14Z,17Z)-eicosatrienoylcarnitine [mitochondria] + L-carnitine [cytosol]
   Genes: SLC25A20 or SLC25A29 or SLC22A4

86. Carnitine O-Acetyltransferase (HMR_2735), EC 2.3.1.7
   (11Z,14Z,17Z)-eicosatrienoyl-CoA + L-carnitine ⇌ (11Z,14Z,17Z)-eicosatrienoylcarnitine + CoA  (mitochondria)
   Genes: CPT2

87. HMR 2737 (HMR_2737)
   13,16,19-docosatrienoylcarnitine [cytosol] + L-carnitine [mitochondria] ⇌ 13,16,19-docosatrienoylcarnitine [mitochondria] + L-carnitine [cytosol]
   Genes: SLC25A20 or SLC25A29 or SLC22A4

88. Carnitine O-Acetyltransferase (HMR_2738), EC 2.3.1.7
   13,16,19-docosatrienoyl-CoA + L-carnitine ⇌ 13,16,19-docosatrienoylcarnitine + CoA  (mitochondria)
   Genes: CPT2

89. HMR 2740 (HMR_2740)
   10,13,16,19-docosatetraenoylcarnitine [cytosol] + L-carnitine [mitochondria] ⇌ 10,13,16,19-docosatetraenoylcarnitine [mitochondria] + L-carnitine [cytosol]
   Genes: SLC25A20 or SLC25A29 or SLC22A4

90. Carnitine O-Acetyltransferase (HMR_2741), EC 2.3.1.7
   10,13,16,19-docosatetraenoyl-CoA + L-carnitine ⇌ 10,13,16,19-docosatetraenoylcarnitine + CoA  (mitochondria)
   Genes: CPT2

91. HMR_2744
   L-carnitine [cytosol] + linoleic-carnitine [mitochondria] ⇌ L-carnitine [mitochondria] + linoleic-carnitine [cytosol]
   Genes: SLC25A20 or SLC25A29 or SLC22A4

92. HMR_2748
   gamma-linolenoylcarnitine [mitochondria] + L-carnitine [cytosol] ⇌ gamma-linolenoylcarnitine [cytosol] + L-carnitine [mitochondria]
   Genes: SLC25A20 or SLC25A29 or SLC22A4

93. HMR_2750, EC 2.3.1.7
   CoA + gamma-linolenoylcarnitine ⇌ gamma-linolenoyl-CoA + L-carnitine  (mitochondria)
   Genes: CPT2

94. HMR 2753 (HMR_2753)
   eicosatrienoylcarnitine [mitochondria] + L-carnitine [cytosol] ⇌ eicosatrienoylcarnitine [cytosol] + L-carnitine [mitochondria]
   Genes: SLC25A20 or SLC25A29 or SLC22A4

95. HMR_2754, EC 2.3.1.7
   CoA + eicosatrienoylcarnitine ⇌ dihomo-gamma-linolenoyl-CoA + L-carnitine  (mitochondria)
   Genes: CPT2

96. HMR 2757 (HMR_2757)
   arachidonyl-carnitine [mitochondria] + L-carnitine [cytosol] ⇌ arachidonyl-carnitine [cytosol] + L-carnitine [mitochondria]
   Genes: SLC25A20 or SLC25A29 or SLC22A4

97. HMR_2758, EC 2.3.1.7
   arachidonyl-carnitine + CoA ⇌ arachidonyl-CoA + L-carnitine  (mitochondria)
   Genes: CPT2

98. HMR 2760 (HMR_2760)
   L-carnitine [cytosol] + ocosatetraenoylcarnitine [mitochondria] ⇌ L-carnitine [mitochondria] + ocosatetraenoylcarnitine [cytosol]
   Genes: SLC25A20 or SLC25A29 or SLC22A4

99. HMR_2761, EC 2.3.1.7
   (7Z,10Z,13Z,16Z)-docosatetraenoyl-CoA + L-carnitine ⇌ CoA + ocosatetraenoylcarnitine  (mitochondria)
   Genes: CPT2

100. HMR 2764 (HMR_2764)
   (4Z,7Z,10Z,13Z,16Z)-docosapentaenoylcarnitine [cytosol] + L-carnitine [mitochondria] ⇌ (4Z,7Z,10Z,13Z,16Z)-docosapentaenoylcarnitine [mitochondria] + L-carnitine [cytosol]
   Genes: SLC25A20 or SLC25A29 or SLC22A4

101. HMR_2766, EC 2.3.1.7
   (4Z,7Z,10Z,13Z,16Z)-docosapentaenoyl-CoA + L-carnitine ⇌ (4Z,7Z,10Z,13Z,16Z)-docosapentaenoylcarnitine + CoA  (mitochondria)
   Genes: CPT2

102. HMR 2769 (HMR_2769)
   eicosadienoylcarnitine [mitochondria] + L-carnitine [cytosol] ⇌ eicosadienoylcarnitine [cytosol] + L-carnitine [mitochondria]
   Genes: SLC25A20 or SLC25A29 or SLC22A4

103. Carnitine O-Acetyltransferase (HMR_2770), EC 2.3.1.7
   (11Z,14Z)-eicosadienoyl-CoA + L-carnitine ⇌ CoA + eicosadienoylcarnitine  (mitochondria)
   Genes: CPT2

104. HMR 2772 (HMR_2772)
   (13Z,16Z)-docosadienoylcarnitine [cytosol] + L-carnitine [mitochondria] ⇌ (13Z,16Z)-docosadienoylcarnitine [mitochondria] + L-carnitine [cytosol]
   Genes: SLC25A20 or SLC25A29 or SLC22A4

105. Carnitine O-Acetyltransferase (HMR_2773), EC 2.3.1.7
   (13Z,16Z)-docosadienoyl-CoA + L-carnitine ⇌ (13Z,16Z)-docosadienoylcarnitine + CoA  (mitochondria)
   Genes: CPT2

106. HMR 2775 (HMR_2775)
   10,13,16-docosatrienoylcarnitine [cytosol] + L-carnitine [mitochondria] ⇌ 10,13,16-docosatrienoylcarnitine [mitochondria] + L-carnitine [cytosol]
   Genes: SLC25A20 or SLC25A29 or SLC22A4

107. Carnitine O-Acetyltransferase (HMR_2776), EC 2.3.1.7
   10,13,16-docosatrienoyl-CoA + L-carnitine ⇌ 10,13,16-docosatrienoylcarnitine + CoA  (mitochondria)
   Genes: CPT2

108. HMR_2745, EC 2.3.1.7
   CoA + linoleic-carnitine → L-carnitine + linoleoyl-CoA  (mitochondria)
   Genes: CPT2

Genes: SLC25A20, CPT2, CROT, SLC25A29, SLC22A4